585528.6 (emmamglass/Gardnerella_Pangenome): Cysteine and methionine metabolism
Organism: Gardnerella vaginalis ATCC 14018 = JCM 11026
12 reactions and 16 genes.
The model file names no subsystems; reactions are grouped by the subsystem or pathway that their identifiers have in BiGG, VMH, KEGG or MetaCyc, so a group may be only a fragment of its pathway.
The model names genes by KEGG entries, such as gvg:HMPREF0421_20456. These are probably homologs, not this organism's own genes.

reaction | equation | compartment | EC | gene rule | PMID
rxn00426_c: L-Serine hydro-lyase (deaminating) | L-Serine <=> Dehydroalanine + H2O | cytosol | 4.3.1.17 | gvg:HMPREF0421_20456 | -
rxn27109_c: Serine Acetyltransferase | Acetyl-CoA + L-Serine <=> CoA + O-Acetyl-L-serine | cytosol | 2.3.1.30 | mpl:Mpal_1220 or gvg:HMPREF0421_21032 | -
rxn32343_c: Cysteine Synthase | H2S + O-Acetyl-L-serine => Acetate + L-Cysteine | cytosol | 2.5.1.47, 2.5.1.65 | pfla:Pflav_073950 or gvg:HMPREF0421_21031 | -
rxn02228_c: 3-Mercaptolactate:NAD+ oxidoreductase | 3-Mercaptolactate + NAD <=> Mercaptopyruvate + NADH + H+ | cytosol | 1.1.1.27 | gvg:HMPREF0421_20527 or gvg:HMPREF0421_20719 | -
rxn30734_c: 5'-methylthioadenosine nucleosidase | H2O + 5-Methylthioadenosine <=> 5-Methylthio-D-ribose + Adenine | cytosol | 3.2.2.16, 3.2.2.9 | gvg:HMPREF0421_20349 or gvg:HMPREF0421_20379 | -
rxn00143_c: S-Adenosyl-L-homocysteine homocysteinylribohydrolase | H2O + S-Adenosyl-homocysteine <=> S-Ribosylhomocysteine + Adenine | cytosol | 3.2.2.9 | gvg:HMPREF0421_20349 or gvg:HMPREF0421_20379 | -
rxn14169_c: S-(5-deoxy-D-ribos-5-yl)-L-homocysteine homocysteine-lyase[(4S)-4,5-dihydroxypentan-2,3-dione-forming] | S-Ribosylhomocysteine => N-(3-Oxododecanoyl)homoserine lactone + Homocysteine | cytosol | 4.4.1.21 | gvg:HMPREF0421_20913 | -
rxn35284_c: 5-Methyltetrahydropteroyltriglutamate---Homocysteine S-Methyltransferase | Homocysteine + 5-Methyltetrahydropteroyltri-L-glutamate => L-Methionine + Tetrahydropteroyltri-L-glutamate | cytosol | 2.1.1.14 | gvh:HMPREF9231_0819 | -
rxn35345_c: 5-Methyltetrahydrofolate:L-homocysteine S-methyltransferase | 5-Methyltetrahydrofolate + Homocysteine <=> L-Methionine + Tetrahydrofolate | cytosol | 2.1.1.13 | daa:AKL17_2636 | -
rxn28979_c: Methionine Adenosyltransferase | H2O + ATP + L-Methionine => Phosphate + PPi + S-Adenosyl-L-methionine + H+ | cytosol | 2.5.1.6 | gvg:HMPREF0421_20762 | -
rxn35283_c: DNA (cytosine-5-)-methyltransferase | DNA cytosine + S-Adenosyl-L-methionine <=> DNA 5-methylcytosine + S-Adenosyl-homocysteine + H+ | cytosol | 2.1.1.37 | gvg:HMPREF0421_21313 or ank:AnaeK_3948 | -
rxn33400_c: ADENOSYLHOMOCYSTEINASE-RXN | H2O + S-Adenosyl-homocysteine <=> Homocysteine + Adenosine | cytosol | 3.3.1.1 | gvg:HMPREF0421_20382 | -